Synthesis and degradation of ketone bodies in Spiroplasma syrphidicola EA-1
Subsystem of KBase model GCF_000400955.1, a genome-scale metabolic model of Spiroplasma syrphidicola EA-1. It holds 3 reactions.
The model file names no subsystems; reactions are grouped by the subsystem or pathway that their identifiers have in BiGG, VMH, KEGG or MetaCyc, so a group may be only a fragment of its pathway.

reaction | equation | compartment | EC | gene rule | PMID
rxn00290_c0: succinyl-CoA:acetoacetate CoA-transferase | Succinate + Acetoacetyl-CoA -> Succinyl-CoA + Acetoacetate | cytosol | 2.8.3.5 | - | -
rxn00991_c0: (S)-3-hydroxy-3-methylglutaryl-CoA acetoacetate-lyase (acetyl-CoA-forming) | Acetyl-CoA + Acetoacetate -> HMG-CoA | cytosol | 4.1.3.4 | - | -
rxn01454_c0: acetyl-CoA:acetoacetyl-CoA C-acetyltransferase (thioester-hydrolysing, carboxymethyl-forming) | H2O + Acetyl-CoA + Acetoacetyl-CoA -> CoA + H+ + HMG-CoA | cytosol | 2.3.3.10, 4.1.3.5 | - | -